Reactions with no subsystem in Bacteroides fragilis 638R
Subsystem of Model Exported from COBRA Toolbox (Lishijiagg/GEMs-butyrate), a genome-scale metabolic model of Bacteroides fragilis 638R. It holds 13 reactions and 4 genes.

1. ATP synthase (four protons for one ATP), periplasmatic (ATPS4pp)
   ADP [cytoplasm] + 4 H+ [periplasm] + phosphate [cytoplasm] → ATP [cytoplasm] + H2O [cytoplasm] + 3 H+ [cytoplasm]

2. cytochrome oxidase bd (ubiquinol-8: 2 protons), periplasmatic (CYTBDpp)
   2 H+ [cytoplasm] + 0.5 O2 [cytoplasm] + Ubiquinol-8 [cytoplasm] → H2O [cytoplasm] + 2 H+ [periplasm] + Ubiquinone-8 [cytoplasm]

3. hydrogen:ferredoxin oxidoreductase (HYD4), EC 1.12.7.2
   Reduced ferredoxin → Oxidized ferredoxin + Hydrogen  (cytoplasm)

4. hydrogenase (ubiquinone-8: 2 protons), periplasmatic (HYD1pp)
   Hydrogen [cytoplasm] + 2 H+ [cytoplasm] + Ubiquinone-8 [cytoplasm] → 2 H+ [periplasm] + Ubiquinol-8 [cytoplasm]

5. NADH dehydrogenase (ubiquinone-8 ) (NADH5), EC 1.6.5.3
   H+ + NADH + Ubiquinone-8 → NAD+ + Ubiquinol-8  (cytoplasm)
   Genes: 862962.26.peg.586 or 862962.26.peg.1621

6. NADH dehydrogenase (ubiquinone-8 & 3.5 protons), periplasmatic (NADH6pp)
   4.5 H+ [cytoplasm] + NADH [cytoplasm] + Ubiquinone-8 [cytoplasm] → 3.5 H+ [periplasm] + NAD+ [cytoplasm] + Ubiquinol-8 [cytoplasm]

7. NADH dehydrogenase (demethylmenaquinone-8 & 0 protons) (NADH9), EC 1.6.5.3
   2-Demethylmenaquinone 8 + H+ + NADH → 2-Demethylmenaquinol 8 + NAD+  (cytoplasm)
   Genes: 862962.26.peg.586 or 862962.26.peg.1621

8. Cytochrome c nitrite reductase (NTRIR5), EC 1.7.2.2
   6 Ferricytochrome c + 2 H2O + Ammonium ⇌ 6 Ferrocytochrome C + 8 H+ + Nitrite  (cytoplasm)
   Genes: 862962.26.peg.434 or 862962.26.peg.424

9. 3-Sialyllactose , Exo-alpha-sialidase (3SLAC_SIASEe)
   3-Sialyllactose + H2O → N-acetylneuraminate + Lactose  (extracellular)

10. Lacto-N-tetraose degradation by N-acetylglucosaminidase, extracellular (LACNTTR_DEGe)
   2 H2O + Lacto-N-tetraose → Lacto-N-biose + Lactose  (extracellular)

11. lacto-N-neotetraose, degradation by beta-galactosidase , extracellular (LACNNTTR_DEGe)
   H2O + Lacto-N-neotetraose → Lacto-N-triose II + D-Galactose  (extracellular)

12. cytochrome oxidase bd (menaquinol-8: 2 protons), periplasmatic (CYTBD2pp)
   2 H+ [cytoplasm] + Menaquinol 8 [cytoplasm] + 0.5 O2 [cytoplasm] → H2O [cytoplasm] + 2 H+ [periplasm] + Menaquinone 8 [cytoplasm]

13. NADH dehydrogenase (menaquinone-8 & 0 protons) (NADH10), EC 1.6.5.3
   H+ + Menaquinone 8 + NADH → Menaquinol 8 + NAD+  (cytoplasm)
   Genes: 862962.26.peg.586 or 862962.26.peg.1621

Genes: 862962.26.peg.586, 862962.26.peg.1621, 862962.26.peg.434, 862962.26.peg.424